One subsystem of AGORA2 Enterococcus faecalis B4148, a genome-scale metabolic model of Enterococcus faecalis B4148, version 2.01: 11 reactions and 14 genes.

1. 3-deoxy-D-arabino-heptulosonate 7-phosphate synthetase, EC 4.1.2.15
   D-Erythrose 4-phosphate + H2O + Phosphoenolpyruvate => 2-Dehydro-3-deoxy-D-arabino-heptonate 7-phosphate + phosphate  (cytosol)
   Genes: unknown genes and SQ9_RS10695

2. 3-dehydroquinate synthase, EC 4.2.3.4
   2-Dehydro-3-deoxy-D-arabino-heptonate 7-phosphate => 3-Dehydroquinate + phosphate  (cytosol)
   Genes: SQ9_RS10700

3. 3-dehydroquinate dehydratase, irreversible, EC 4.2.1.10
   3-Dehydroquinate => 3-Dehydroshikimate + H2O  (cytosol)
   Genes: SQ9_RS11495

4. shikimate dehydrogenase, EC 1.1.1.25
   3-Dehydroshikimate + H+ + NADPH <=> NADP+ + Shikimate  (cytosol)
   Genes: SQ9_RS10690

5. shikimate kinase, EC 2.7.1.71
   ATP + Shikimate => ADP + H+ + Shikimate 5-phosphate  (cytosol)
   Genes: 1157401.3.1570_1.peg

6. 3-phosphoshikimate 1-carboxyvinyltransferase, EC 2.5.1.19
   Phosphoenolpyruvate + Shikimate 5-phosphate <=> 5-O-(1-Carboxyvinyl)-3-phosphoshikimate + phosphate  (cytosol)
   Genes: 1157401.3.1569.peg

7. chorismate synthase, EC 4.2.3.5
   5-O-(1-Carboxyvinyl)-3-phosphoshikimate => chorismate + phosphate  (cytosol)
   Genes: 1157401.3.1567.peg

8. chorismate mutase, EC 5.4.99.5
   chorismate => Prephenate  (cytosol)
   Genes: 1157401.3.1090_10.peg or 1157401.3.239_10.peg or 1157401.3.2904_10.peg

9. L-arogenate:2-oxoglutarate aminotransferase, EC 2.6.1.57
   L-Arogenate + Oxaloacetate <=> L-aspartate + Prephenate  (cytosol)
   Genes: 1157401.3.154_21.peg or 1157401.3.2281_21.peg or 1157401.3.922_21.peg

10. prephenate dehydratase, EC 4.2.1.51
   H+ + Prephenate => CO2 + H2O + keto-phenylpyruvate  (cytosol)
   Genes: 1157401.3.1571_13.peg

11. Phenylalanine Transaminase, EC 2.6.1.1, 2.6.1.42, 2.6.1.5, 2.6.1.57, 2.6.1.58, 2.6.1.9
   2-Oxoglutarate + L-phenylalanine <=> L-glutamate + keto-phenylpyruvate  (cytosol)
   Genes: 1157401.3.154_21.peg or 1157401.3.2281_21.peg or 1157401.3.922_21.peg

Subsystem: Phenylalanine metabolism